Cardiolipin Biosynthesis CL(i-15:0/i-15:0/19:0/i-22:0) (PW599694)

Organism: Bos taurus
Category: Metabolic
Propagated by homology from PW451049

Summary:
Cardiolipin (CL) is an important component of the inner mitochondrial membrane where it constitutes about 20% of the total lipid composition. It is essential for the optimal function of numerous enzymes that are involved in mitochondrial energy metabolism (Wikipedia). Cardiolipin biosynthesis occurs mainly in the mitochondria, but there also exists an alternative synthesis route for CDP-diacylglycerol that takes place in the endoplasmic reticulum. This second route may supplement this pathway. All membrane-localized enzymes are coloured dark green in the image. First, dihydroxyacetone phosphate (or glycerone phosphate) from glycolysis is used by the cytosolic enzyme glycerol-3-phosphate dehydrogenase [NAD(+)] to synthesize sn-glycerol 3-phosphate. Second, the mitochondrial outer membrane enzyme glycerol-3-phosphate acyltransferase esterifies an acyl-group to the sn-1 position of sn-glycerol 3-phosphate to form 1-acyl-sn-glycerol 3-phosphate (lysophosphatidic acid or LPA). Third, the enzyme 1-acyl-sn-glycerol-3-phosphate acyltransferase converts LPA into phosphatidic acid (PA or 1,2-diacyl-sn-glycerol 3-phosphate) by esterifying an acyl-group to the sn-2 position of the glycerol backbone. PA is then transferred to the inner mitochondrial membrane to continue cardiolipin synthesis. Fourth, magnesium-dependent phosphatidate cytidylyltransferase catalyzes the conversion of PA into CDP-diacylglycerol. Fifth, CDP-diacylglycerol--glycerol-3-phosphate 3-phosphatidyltransferase synthesizes phosphatidylglycerophosphate (PGP). Sixth, phosphatidylglycerophosphatase and protein-tyrosine phosphatase dephosphorylates PGP to form phosphatidylglycerol (PG). Last, cardiolipin synthase catalyzes the synthesis of cardiolipin by transferring a phosphatidyl group from a second CDP-diacylglycerol to PG. It requires a divalent metal cation cofactor.

Proteins:
Glycerol-3-phosphate dehydrogenase [NAD(+)], cytoplasmic (GPD1, Q5EA88); Glycerol-3-phosphate dehydrogenase [NAD(+)], cytoplasmic (GPD1, Q2HJE6); Phosphatidate cytidylyltransferase 2 (CDS2, A0JNC1); CDP-diacylglycerol--glycerol-3-phosphate 3-phosphatidyltransferase, mitochondrial (PGS1, Q2KJ28); Glycerol-3-phosphate acyltransferase; 1-Acyl-sn-glycerol-3-phosphate acyltransferase epsilon; Phosphatidylglycerophosphatase and protein-tyrosine phosphatase 1; Cardiolipin synthase

Genes in the diagram:
GPAM, AGPAT4, PTPMT1, CRLS1

Metabolites:
CDP-DG(i-15:0/i-15:0); Coenzyme A; Cytidine monophosphate; Cytidine triphosphate; Dihydroxyacetone phosphate; Glycerol 3-phosphate; Hydrogen Ion; Isopentadecanoyl-CoA; LysoPA(i-15:0/0:0); NAD; NADH; PA(i-15:0/i-15:0); PG(16:0/16:0); Phosphate; Pyrophosphate; Water

Reactions among these elements:
1. Dihydroxyacetone phosphate + NADH => Glycerol 3-phosphate + NAD; enzyme: Glycerol-3-phosphate dehydrogenase [NAD(+)], cytoplasmic (GPD1)
2. Isopentadecanoyl-CoA + Glycerol 3-phosphate => Coenzyme A + LysoPA(i-15:0/0:0); enzyme: Glycerol-3-phosphate acyltransferase